One subsystem of ModelinRefCondition_ahcys (SystemsBioinformatics/cbmpy), a genome-scale metabolic model of an organism or community that the file does not name: 3 reactions.
The model file names no subsystems; reactions are grouped by the subsystem or pathway that their identifiers have in BiGG, VMH, KEGG or MetaCyc, so a group may be only a fragment of its pathway.

1. beta-ketoacyl-ACP synthase, EC 2.3.1.-, 2.3.1.179, 2.3.1.180
   H+ + Malonyl-[acyl-carrier protein] + Acetyl-ACP → CO2 + Acetoacetyl-ACP + acyl carrier protein  (cytosol)

2. Malonyl-CoA-ACP transacylase, EC 2.3.1.-, 2.3.1.0, 2.3.1.39
   acyl carrier protein + Malonyl-CoA ⇌ Malonyl-[acyl-carrier protein] + CoA  (cytosol)

3. beta-ketoacyl-ACP synthase (2), EC 2.3.1.180
   H+ + Malonyl-[acyl-carrier protein] + Acetyl-CoA → CO2 + Acetoacetyl-ACP + CoA  (cytosol)

Subsystem: Membrane Lipid Metabolism